A KEGG organism pathway
Organism: Listeria monocytogenes 08-5578 (serotype 1/2a) (Prokaryotes > Bacteria > Bacilli > Listeria)
Genes are placed on KEGG's reference pathway by orthology. The organism may not use every step.

## Interactions and regulation (reference wiring, genes placed by orthology)
  Key: -> activation, -| inhibition, => induced expression, =| repressed expression, --- binding, -+- dissociation, ..> indirect effect, -/- lost interaction, ... state change.
  dltD --- dltB
  dltC --- D-Alanine

## Genes
  LM5578_1666: hypothetical protein [K01448; EC 3.5.1.28]
  LM5578_2889: hypothetical protein [K01448; EC 3.5.1.28]
  LM5578_0338: hypothetical protein [K04771; EC 3.4.21.107]
  dltA (LM5578_1055): D-alanine--D-alanyl carrier protein ligase [K03367; EC 6.1.1.13]
  dltB (LM5578_1054): DltB protein for D-alanine esterification of lipoteichoic acid and wall teichoic acid [K03739]
  dltC (LM5578_1053): D-alanine--poly(phosphoribitol) ligase subunit 2 [K14188; EC 6.1.1.13]
  dltD (LM5578_1052): DltD protein for D-alanine esterification of lipoteichoic acid and wall teichoic acid [K03740]
  LM5578_1842: hypothetical protein [K14205; EC 2.3.2.3]

Name of this pathway: Cationic antimicrobial peptide (CAMP) resistance - Listeria monocytogenes 08-5578 (serotype 1/2a)
KEGG pathway lmn01503
Class: Human Diseases > Drug resistance: antimicrobial

Cationic antimicrobial peptides (CAMPs) play an important role in host defense against microbial infection and are key components of the innate immune response. These are found among all classes of life ranging from prokaryotes to humans. In addition to the natural peptides, thousands of synthetic variants have been produced. CAMPs weaken the integrity of the bacterial inner and outer membranes and subsequently kill bacterial cells. On the other hand, bacteria have developed a number of mechanisms against CAMPs. These resistance mechanisms include decreased affinity to CAMPs by substitution of anionic cell surface constituents with cationic molecules; biosynthesis and crosslinking of cell envelope components; external trapping mechanisms that bind or neutralize the CAMPs by direct secretion of proteins, or the release of CAMPs binding molecules from the host cell surface; membrane efflux pumps; and production of peptidases.
